One subsystem of cerevisiaeMod3 (notblank/Sacaromises-B-and-C), a genome-scale metabolic model of Saccharomyces cerevisiae S288C: 6 reactions and 6 genes.
The model file names no subsystems; reactions are grouped by the subsystem or pathway that their identifiers have in BiGG, VMH, KEGG or MetaCyc, so a group may be only a fragment of its pathway.

reaction | equation | compartment | EC | gene rule | PMID
Ethanolamine kinase | ATP + Ethanolamine => ADP + Ethanolamine phosphate + H+ | cytosol | 2.7.1.82 | EKI1 [YDR147W] | -
Phosphoethanolamine cytidyltransferase | CTP + Ethanolamine phosphate + H+ => CDPethanolamine + Diphosphate | cytosol | 2.7.7.14 | ECT1 [YGR007W] | -
Glycerol 3 phosphate dehydrogenase  NAD | Dihydroxyacetone phosphate + H+ + NADH => Glycerol 3-phosphate + NAD+ | cytosol | 1.1.1.8, 1.1.1.94 | GPD1 [YDL022W] | -
Glycerophosphodiester phosphodiesterase (Glycerophosphocholine) | Sn-Glycero-3-phosphocholine + H2O => Choline + Glycerol 3-phosphate + H+ | cytosol | 3.1.4.2, 3.1.4.46 | GDE1 [YPL110C] | -
Choline kinase | ATP + Choline => ADP + Choline phosphate + H+ | cytosol | 2.7.1.32 | CKI1 [YLR133W] | -
Choline phosphate cytididyltransferase | Choline phosphate + CTP + H+ => CDPcholine + Diphosphate | cytosol | 2.7.7.15 | PCT1 [YGR202C] | -

Subsystem: Glycerophospholipid metabolism